# Pinene, camphor and geraniol degradation - Brucella melitensis ATCC 23457
KEGG pathway bmi00907
Organism: Brucella melitensis ATCC 23457 (Prokaryotes > Bacteria > Alphaproteobacteria > Brucella)
The steps and any description are KEGG's general ones. This genome's genes are matched to them by orthology.
Class: Metabolism > Metabolism of terpenoids and polyketides

Reactions
* 3-Hydroxy-3-(4-methylpent-3-en-1-yl)glutaryl-CoA => 7-Methyl-3-oxo-6-octenoyl-CoA. 3-Hydroxy-3-(4-methylpent-3-en-1-yl)glutaryl-CoA <=> 7-Methyl-3-oxo-6-octenoyl-CoA + Acetate (R08090, EC 4.1.3.4). Catalysed by hydroxymethylglutaryl-CoA lyase: BMEA_A0017.
* (2E)-5-Methylhexa-2,4-dienoyl-CoA => 3-Hydroxy-5-methylhex-4-enoyl-CoA. (2E)-5-Methylhexa-2,4-dienoyl-CoA + H2O <=> 3-Hydroxy-5-methylhex-4-enoyl-CoA (R08093, EC 4.2.1.17). Catalysed by enoyl-CoA hydratase: BMEA_A2245, BMEA_B0222, BMEA_B1089; 3-hydroxyacyl-CoA dehydrogenase / enoyl-CoA hydratase / 3-hydroxybutyryl-CoA epimerase: BMEA_B0772.
* 3-Hydroxy-5-methylhex-4-enoyl-CoA => 5-Methyl-3-oxo-4-hexenoyl-CoA. 3-Hydroxy-5-methylhex-4-enoyl-CoA + NAD+ <=> 5-Methyl-3-oxo-4-hexenoyl-CoA + NADH + H+ (R08094, EC 1.1.1.35). Catalysed by 3-hydroxyacyl-CoA dehydrogenase / enoyl-CoA hydratase / 3-hydroxybutyryl-CoA epimerase: BMEA_B0772.
* cis-2-Methyl-5-isopropylhexa-2,5-dienoyl-CoA => 3-Hydroxy-2,6-dimethyl-5-methylene-heptanoyl-CoA. cis-2-Methyl-5-isopropylhexa-2,5-dienoyl-CoA + H2O <=> 3-Hydroxy-2,6-dimethyl-5-methylene-heptanoyl-CoA (R06411, EC 4.2.1.17). Catalysed by enoyl-CoA hydratase: BMEA_A2245, BMEA_B0222, BMEA_B1089; 3-hydroxyacyl-CoA dehydrogenase / enoyl-CoA hydratase / 3-hydroxybutyryl-CoA epimerase: BMEA_B0772.
* trans-2-Methyl-5-isopropylhexa-2,5-dienoyl-CoA => 3-Hydroxy-2,6-dimethyl-5-methylene-heptanoyl-CoA. trans-2-Methyl-5-isopropylhexa-2,5-dienoyl-CoA + H2O <=> 3-Hydroxy-2,6-dimethyl-5-methylene-heptanoyl-CoA (R06412, EC 4.2.1.17). Catalysed by enoyl-CoA hydratase: BMEA_A2245, BMEA_B0222, BMEA_B1089; 3-hydroxyacyl-CoA dehydrogenase / enoyl-CoA hydratase / 3-hydroxybutyryl-CoA epimerase: BMEA_B0772.
